Fatty Acid Degradation in Faecalibacterium prausnitzii M21/2
Subsystem of 411485.10 (emmamglass/ProbioticsAndWomensHealth), a genome-scale metabolic model of Faecalibacterium prausnitzii M21/2. It holds 4 reactions and 8 genes.
The model file names no subsystems; reactions are grouped by the subsystem or pathway that their identifiers have in BiGG, VMH, KEGG or MetaCyc, so a group may be only a fragment of its pathway.
The model names genes by KEGG entries, such as bgf:BC1003_4927. These are probably homologs, not this organism's own genes.

1. primary_alcohol:NAD+ oxidoreductase, EC 1.1.1.1, 1.1.1.71
   1-Alcohol + NAD <-> RCHO + NADH + H+  (cytosol)
   Genes: bgf:BC1003_4927 or gao:A2G06_10135 or bfr:BF1290

2. Butanoyl-CoA:oxygen 2-oxidoreductase, EC 1.3.3.6, 1.3.8.1, 1.3.99.-
   FAD + Butyryl-CoA <-> Crotonyl-CoA + FADH2  (cytosol)
   Genes: fnu:FN1424 or fpa:FPR_29610

3. Probable Enoyl-Coa Hydratase/Isomerase, EC 4.2.1.-, 4.2.1.17, 4.2.1.55
   H2O + Crotonyl-CoA <-> (S)-3-Hydroxybutyryl-CoA  (cytosol)
   Genes: fpa:FPR_29590 or pir:VN12_13235

4. Acetyl-Coa C-Acyltransferase, Putative / 3-Ketoacyl-Coa Thiolase, Putative, EC 2.3.1.9
   2 Acetyl-CoA <-> Acetoacetyl-CoA + CoA  (cytosol)
   Genes: fpa:FPR_29580

Genes: bgf:BC1003_4927, gao:A2G06_10135, bfr:BF1290, fnu:FN1424, fpa:FPR_29610, fpa:FPR_29580, fpa:FPR_29590, pir:VN12_13235